Aminobenzoate degradation in Salmonella enterica subsp enterica serovar Enteritidis str 642044 8 1
Subsystem of AGORA2 Salmonella enterica subsp enterica serovar Enteritidis str 642044 8 1, a genome-scale metabolic model of Salmonella enterica subsp enterica serovar Enteritidis str 642044 8 1, version 2.01. It holds 9 reactions and 11 genes.

reaction | equation | compartment | EC | gene rule | PMID
4 hydroxybenzoate carboxy lyase phenol forming | 4-hydroxybenzoate + H+ <=> CO2 + Phenol | cytosol | - | SEEE4441_RS31990 | -
Aryl dialkyl phosphate hydrolase | Aryl dialkyl phosphate + H2O <=> Dialkyl phosphate + H+ + Phenol | cytosol | - | SEEE4441_RS44760 or WP_001675137.1 | -
4-Nitrophenyl phosphate phosphohydrolase | 4-nitrophenyl phosphate(2-) + H2O => H+ + phosphate + 4-Hydroxynitrobenzene, p-Nitrophenol | cytosol | 3.1.3.1, 3.1.3.2, 3.1.3.41 | WP_000985570.1 or WP_000217902.1 | -
ATP:anthranilate N-adenylyltransferase | anthranilate + ATP <=> N-Adenylylanthranilate + Diphosphate | cytosol | - | SEEE4441_RS28525 | -
4-aminobenzoate,NADPH:oxygen oxidoreductase (1-hydroxylating, decarboxylating) | 4-Aminobenzoate + 2 H+ + NADPH + O2 => 4-Aminophenol + CO2 + H2O + NADP+ | cytosol | - | SEEE4441_RS36435 | -
4-aminobenzoate,NADH:oxygen oxidoreductase (1-hydroxylating, decarboxylating) | 4-Aminobenzoate + 2 H+ + NADH + O2 => 4-Aminophenol + CO2 + H2O + NAD+ | cytosol | - | SEEE4441_RS36435 | -
Acylamide aminohydrolase | Benzamide + H2O => benzoate + Ammonium | cytosol | 3.5.1.4 | SEEE4441_RS45685 or SEEE4441_RS44145 | -
Dihydrophloroglucinol hydrolase | Dihydrophloroglucinol + H2O <=> 3-Hydroxy-5-oxohexanoate + H+ | cytosol | - | SEEE4441_RS39135 | -
Mandelonitrile benzaldehyde-lyase | Benzaldehyde cyanohydrin <=> Benzaldehyde + hydrogen cyanide | cytosol | - | WP_001186140.1 | -